# DNA replication - Rhodoferax sp. BAB1
KEGG pathway rhob03030
Organism: Rhodoferax sp. BAB1 (Prokaryotes > Bacteria > Betaproteobacteria > Rhodoferax)
The steps and any description are KEGG's general ones. This genome's genes are matched to them by orthology.
Only part of this genome's gene assignments is listed here.
Class: Genetic Information Processing > Replication and repair

[Genes]
  ligA (HTY51_08200): DNA ligase (NAD+) [K01972; EC 6.5.1.2]
  dnaB (HTY51_09095): replicative DNA helicase [K02314; EC 5.6.2.3]
  polA (HTY51_04030): DNA polymerase I [K02335; EC 2.7.7.7]
  dnaE (HTY51_05610): DNA polymerase III subunit alpha [K02337; EC 2.7.7.7]
  HTY51_07725: DNA polymerase III subunit chi [K02339; EC 2.7.7.7]
  HTY51_09120: 3'-5' exonuclease [K02342; EC 2.7.7.7]
  dnaX (HTY51_06040): DNA polymerase III subunit gamma/tau [K02343; EC 2.7.7.7]
  ssb (HTY51_17295): single-strand DNA-binding protein [K03111]
  rnhA (HTY51_06100): ribonuclease HI [K03469; EC 3.1.26.4]
  rnhB (HTY51_05775): ribonuclease HII [K03470; EC 3.1.26.4]
